One subsystem of 1284663.3 (emmamglass/PATHGENN), a genome-scale metabolic model of Lactiplantibacillus plantarum ZJ316: 8 reactions and 3 genes.
The model file names no subsystems; reactions are grouped by the subsystem or pathway that their identifiers have in BiGG, VMH, KEGG or MetaCyc, so a group may be only a fragment of its pathway.
Gene identifiers with a prefix, such as gei:GEI7407_3530, appear to be sequence matches in KEGG and can belong to other species.

- H2O + Palmitoyl-CoA -> CoA + H+ + Palmitate in the cytosol. Palmitoyl-Coa Deacylase (EC 3.1.2.2, 3.1.2.22), encoded by gei:GEI7407_3530 or cyb:CYB_0112.
- (S)-Hydroxyoctanoyl-CoA <-> (2E)-Octenoyl-CoA + H2O in the cytosol. Enoyl-Coa Hydratase (C8:0) (EC 4.2.1.17, 4.2.1.74), encoded by dex:HWD60_13890.
- (S)-Hydroxyhexanoyl-CoA <-> H2O + (2E)-Hexenoyl-CoA in the cytosol. Enoyl-Coa Hydratase (C6:0) (EC 4.2.1.-, 4.2.1.17, 4.2.1.74), encoded by dex:HWD60_13890.
- (S)-3-Hydroxytetradecanoyl-CoA <-> (2E)-Tetradecenoyl-CoA + H2O in the cytosol. Enoyl-Coa Hydratase (C14:0) (EC 4.2.1.17, 4.2.1.74), encoded by dex:HWD60_13890.
- (S)-3-Hydroxydodecanoyl-CoA <-> (2E)-Dodecenoyl-CoA + H2O in the cytosol. Enoyl-Coa Hydratase (C12:0) (EC 4.2.1.17, 4.2.1.74), encoded by dex:HWD60_13890.
- (S)-Hydroxydecanoyl-CoA <-> (2E)-Decenoyl-CoA + H2O in the cytosol. Enoyl-Coa Hydratase (C10:0) (EC 4.2.1.17, 4.2.1.74), encoded by dex:HWD60_13890.
- (S)-3-Hydroxyacyl-CoA <-> trans-2-Enoyl-CoA + H2O in the cytosol. (3S)-3-Hydroxyacyl-CoA hydro-lyase (EC 4.2.1.-, 4.2.1.134, 4.2.1.17), encoded by dex:HWD60_13890.
- (S)-3-Hydroxyhexadecanoyl-CoA <-> (2E)-Hexadecenoyl-CoA + H2O in the cytosol. Enoyl-Coa Hydratase (C16:0) (EC 4.2.1.17, 4.2.1.74), encoded by dex:HWD60_13890.

Genes: gei:GEI7407_3530, cyb:CYB_0112, dex:HWD60_13890

Subsystem: Fatty acid elongation